Novobiocin biosynthesis in Listeria monocytogenes SLCC2378
Subsystem of Path2Models BMID000000142177, a genome-scale metabolic model of Listeria monocytogenes SLCC2378. It holds 2 reactions and 3 genes.
The model assigns no subsystems; reactions are grouped by the KEGG pathway of their KEGG reaction, so a group may be only a fragment of its pathway. Arrows are two-way because the pipeline did not curate directions.

- 2-oxoglutarate + L-tyrosine zwitterion <=> 3-(4-hydroxyphenyl)pyruvate + L-glutamate in the intracellular. L-tyrosine:2-oxoglutarate aminotransferase (EC 2.6.1.1, 2.6.1.5, 2.6.1.57, 2.6.1.9), encoded by LMOSLCC2378_1920 or LMOSLCC2378_1948. KEGG R00734.
- prephenate + NAD(+) <=> NADH(2-) + CO(2) + 3-(4-hydroxyphenyl)pyruvate in the intracellular. Prephenate:NAD+ oxidoreductase(decarboxylating) (EC 1.3.1.12, 1.3.1.43, 1.3.1.52), encoded by LMOSLCC2378_1947. KEGG R01728.